One subsystem of rm_E_siliculosus (natJimenez/eukaryo_methods), a genome-scale metabolic model of an organism or community that the file does not name: 4 reactions and 13 genes.
The model file names no subsystems; reactions are grouped by the subsystem or pathway that their identifiers have in BiGG, VMH, KEGG or MetaCyc, so a group may be only a fragment of its pathway.

- methanol + oxygen → formaldehyde + hydrogen peroxide in the system. methanol oxidase (EC 1.1.3.13), encoded by CBJ28002.1. KEGG R00608.
- beta-D-fructose 1,6-bisphosphate ⇌ glycerone phosphate + D-glyceraldehyde 3-phosphate in the system. fructose-1,6-bisphosphate aldolase;D-fructose-1,6-bisphosphate D-glyceraldehyde-3-phosphate-lyase (glycerone-phosphate-forming);fructose bisphosphate aldolase;fructose-bisphosphate aldolase;D-fructose 1,6-bisphosphate aldolase (EC 4.1.2.13), encoded by CBJ29230.1 or CBJ30268.1 or CBJ33066.1 or CBJ48329.1. Rhea 14732; KEGG R01068.
- beta-D-fructose 1,6-bisphosphate + H2O → beta-D-fructofuranose 6-phosphate + phosphate in the system. fructose-1,6-bisphosphatase;fructose 1,6-bisphosphatase;fructose-1,6-biphosphate phosphatase (EC 3.1.3.11), encoded by CBJ29285.1 or CBJ29459.1 or CBJ29826.1 or CBN74703.1 or CBN75354.1 or CBN76290.1 or CBN77737.1. Rhea 11065; KEGG R00762.
- S-formylglutathione + H2O → formate + glutathione + H+ in the system. S-formylglutathione hydrolase (EC 3.1.2.12), encoded by CBJ28708.1. Rhea 14962; KEGG R00527.

Subsystem: Methane metabolism